# Microbial metabolism in diverse environments - Elusimicrobium minutum
KEGG pathway emi01120
Organism: Elusimicrobium minutum (Prokaryotes > Bacteria > Elusimicrobiota > Elusimicrobium)
Derived from the reference map by orthology, which does not show that the pathway is active here.
Class: Pathway map

Reductive pentose phosphate cycle (Calvin cycle) (module M00165, partly present):
Step 1: CO2 + D-Ribulose 1,5-bisphosphate <=> 3-Phospho-D-glycerate. Reaction R00024. No gene is listed for this step.
Step 2: 3-Phospho-D-glycerate <=> 3-Phospho-D-glyceroyl phosphate. ATP + 3-Phospho-D-glycerate <=> ADP + 3-Phospho-D-glyceroyl phosphate (R01512, EC 2.7.2.3). Catalysed by phosphoglycerate kinase: Emin_0616.
Step 3: 3-Phospho-D-glyceroyl phosphate <=> D-Glyceraldehyde 3-phosphate. D-Glyceraldehyde 3-phosphate + Orthophosphate + NAD+ <=> 3-Phospho-D-glyceroyl phosphate + NADH + H+ (R01061, EC 1.2.1.12). Catalysed by glyceraldehyde 3-phosphate dehydrogenase (phosphorylating): Emin_0618.
Step 4: D-Glyceraldehyde 3-phosphate <=> Glycerone phosphate (R01015, EC 5.3.1.1). Catalysed by triosephosphate isomerase (TIM): Emin_0151.
Step 5: D-Glyceraldehyde 3-phosphate + Glycerone phosphate <=> D-Fructose 1,6-bisphosphate. D-Fructose 1,6-bisphosphate <=> Glycerone phosphate + D-Glyceraldehyde 3-phosphate (R01068, EC 4.1.2.13). Catalysed by fructose-bisphosphate aldolase, class II: Emin_0353.
Step 6: D-Fructose 1,6-bisphosphate <=> D-Fructose 6-phosphate. Reaction R00762. No gene is listed for this step.
Step 7: D-Fructose 6-phosphate + D-Glyceraldehyde 3-phosphate <=> D-Erythrose 4-phosphate + D-Xylulose 5-phosphate (R01067, EC 2.2.1.1). Catalysed by transketolase: Emin_0355.
Step 8: D-Erythrose 4-phosphate + Glycerone phosphate <=> Sedoheptulose 1,7-bisphosphate. Sedoheptulose 1,7-bisphosphate <=> Glycerone phosphate + D-Erythrose 4-phosphate (R01829, EC 4.1.2.13). Catalysed by fructose-bisphosphate aldolase, class II: Emin_0353.
Step 9: From the product of step 7: D-Erythrose 4-phosphate + D-Fructose 6-phosphate <=> Sedoheptulose 7-phosphate + D-Glyceraldehyde 3-phosphate. Reaction R08575. No gene is listed for this step.
Step 10: From the product of step 8: Sedoheptulose 1,7-bisphosphate <=> Sedoheptulose 7-phosphate. Reaction R01845. No gene is listed for this step.
Step 11: Sedoheptulose 7-phosphate + D-Glyceraldehyde 3-phosphate <=> D-Ribose 5-phosphate + D-Xylulose 5-phosphate (R01641, EC 2.2.1.1). Catalysed by transketolase: Emin_0355.
Step 12: D-Ribose 5-phosphate <=> D-Ribulose 5-phosphate (R01056, EC 5.3.1.6). Catalysed by ribose 5-phosphate isomerase B: Emin_1117.
Step 13: From the product of step 11: D-Xylulose 5-phosphate <=> D-Ribulose 5-phosphate. D-Ribulose 5-phosphate <=> D-Xylulose 5-phosphate (R01529, EC 5.1.3.1). Catalysed by ribulose-phosphate 3-epimerase: Emin_0743.
Step 14: D-Ribulose 5-phosphate <=> D-Ribulose 1,5-bisphosphate. Reaction R01523. No gene is listed for this step.

Pentose phosphate pathway (Pentose phosphate cycle) (module M00004, partly present):
Step 1: beta-D-Glucose 6-phosphate <=> D-Glucono-1,5-lactone 6-phosphate. Reaction R02736 or R10907. No gene is listed for this step.
Step 2: D-Glucono-1,5-lactone 6-phosphate <=> 6-Phospho-D-gluconate. Reaction R02035. No gene is listed for this step.
Step 3: 6-Phospho-D-gluconate <=> D-Ribulose 5-phosphate. Reaction R01528 or R10221. No gene is listed for this step.
Step 4: D-Ribulose 5-phosphate <=> D-Xylulose 5-phosphate. Reaction R01529 (Emin_0743), as in step 13 of module M00165.
Step 5: From the product of step 3: D-Ribulose 5-phosphate <=> D-Ribose 5-phosphate. Reaction R01056 (Emin_1117), as in step 12 of module M00165.
Step 6: D-Ribose 5-phosphate + D-Xylulose 5-phosphate <=> Sedoheptulose 7-phosphate + D-Glyceraldehyde 3-phosphate. Reaction R01641 (Emin_0355), as in step 11 of module M00165.
Step 7: Sedoheptulose 7-phosphate + D-Glyceraldehyde 3-phosphate <=> D-Erythrose 4-phosphate + D-Fructose 6-phosphate. Reaction R08575. No gene is listed for this step.
Step 8: D-Erythrose 4-phosphate + D-Xylulose 5-phosphate <=> D-Fructose 6-phosphate + D-Glyceraldehyde 3-phosphate. Reaction R01067 (Emin_0355), as in step 7 of module M00165.
Step 9: D-Fructose 6-phosphate <=> alpha-D-Glucose 6-phosphate. alpha-D-Glucose 6-phosphate <=> D-Fructose 6-phosphate (R13199, EC 5.3.1.9). Catalysed by glucose-6-phosphate isomerase: Emin_1116.
Step 10: alpha-D-Glucose 6-phosphate <=> beta-D-Glucose 6-phosphate (R02739, EC 5.3.1.9). Catalysed by glucose-6-phosphate isomerase: Emin_1116.

Further reactions:
* Acetyl-CoA <=> Malonyl-CoA. ATP + Acetyl-CoA + HCO3- <=> ADP + Orthophosphate + Malonyl-CoA (R00742, EC 6.4.1.2). Catalysed by acetyl-CoA carboxylase, biotin carboxylase subunit: Emin_1183; acetyl-CoA carboxylase biotin carboxyl carrier protein: Emin_0415, Emin_1182.
* Fumarate <=> (S)-Malate. (S)-Malate <=> Fumarate + H2O (R01082, EC 4.2.1.2). Catalysed by fumarate hydratase subunit alpha: Emin_0297; fumarate hydratase subunit beta: Emin_0298.
* Acetaldehyde <=> Acetyl-CoA. Acetaldehyde + CoA + NAD+ <=> Acetyl-CoA + NADH + H+ (R00228, EC 1.2.1.10). Catalysed by acetaldehyde dehydrogenase / alcohol dehydrogenase: Emin_0755, Emin_0772.
* Acetyl-CoA <=> Pyruvate. 2 Reduced ferredoxin + Acetyl-CoA + CO2 + 2 H+ <=> 2 Oxidized ferredoxin + Pyruvate + CoA (R01196, EC 1.2.7.1, 1.2.7.11). Catalysed by 2-oxoglutarate/2-oxoacid ferredoxin oxidoreductase subunit alpha: Emin_1476; 2-oxoglutarate/2-oxoacid ferredoxin oxidoreductase subunit beta: Emin_1477; pyruvate-ferredoxin/flavodoxin oxidoreductase: Emin_0806.
* Acetyl-CoA <=> Pyruvate. Pyruvate + CoA + Oxidized flavodoxin <=> Acetyl-CoA + CO2 + Reduced flavodoxin (R10866, EC 1.2.8.1). Catalysed by pyruvate-ferredoxin/flavodoxin oxidoreductase: Emin_0806.
* Pyruvate <=> Phosphoenolpyruvate. ATP + Pyruvate + Orthophosphate <=> AMP + Phosphoenolpyruvate + Diphosphate (R00206, EC 2.7.9.1). Catalysed by pyruvate, orthophosphate dikinase: Emin_0344.
* Succinyl-CoA <=> 2-Oxoglutarate. 2 Reduced ferredoxin + Succinyl-CoA + CO2 + 2 H+ <=> 2 Oxidized ferredoxin + 2-Oxoglutarate + CoA (R01197, EC 1.2.7.11, 1.2.7.3). Catalysed by 2-oxoglutarate/2-oxoacid ferredoxin oxidoreductase subunit alpha: Emin_1476; 2-oxoglutarate/2-oxoacid ferredoxin oxidoreductase subunit beta: Emin_1477; 2-oxoglutarate ferredoxin oxidoreductase subunit delta: Emin_1475; 2-oxoglutarate ferredoxin oxidoreductase subunit gamma: Emin_1478.
* Oxaloacetate + Acetyl-CoA <=> Citrate. Citrate + CoA <=> Acetyl-CoA + H2O + Oxaloacetate (R00351, EC 2.3.3.3). Catalysed by citrate (Re)-synthase: Emin_0401.
* 2-Oxoglutarate <=> L-Glutamate. L-Glutamate + NADP+ + H2O <=> 2-Oxoglutarate + Ammonia + NADPH + H+ (R00248, EC 1.4.1.13, 1.4.1.4). Catalysed by glutamate dehydrogenase (NADP+): Emin_0527; glutamate synthase (NADPH) small chain: Emin_0167.
* Glycine <=> L-Serine. 5,10-Methylenetetrahydrofolate + Glycine + H2O <=> Tetrahydrofolate + L-Serine (R00945, EC 2.1.2.1). Catalysed by glycine hydroxymethyltransferase: Emin_1463.
* D-Glycerate <=> 2-Phospho-D-glycerate. D-Glycerate + ATP <=> 2-Phospho-D-glycerate + ADP (R08572, EC 2.7.1.165). Catalysed by glycerate 2-kinase: Emin_0423.
* 2-Phospho-D-glycerate <=> Phosphoenolpyruvate. 2-Phospho-D-glycerate <=> Phosphoenolpyruvate + H2O (R00658, EC 4.2.1.11). Catalysed by enolase 1/2/3: Emin_0370.
* Acetate <=> Acetyl phosphate. ATP + Acetate <=> ADP + Acetyl phosphate (R00315, EC 2.7.2.1). Catalysed by acetate kinase: Emin_0720.
* Formate + Tetrahydrofolate <=> 10-Formyltetrahydrofolate. Tetrahydrofolate + Formate + ATP <=> ADP + Orthophosphate + 10-Formyltetrahydrofolate (R00943, EC 6.3.4.3). Catalysed by formate--tetrahydrofolate ligase: Emin_1052.
* 10-Formyltetrahydrofolate <=> 5,10-Methenyltetrahydrofolate. 5,10-Methenyltetrahydrofolate + H2O <=> 10-Formyltetrahydrofolate + H+ (R01655, EC 3.5.4.9). Catalysed by methylenetetrahydrofolate dehydrogenase (NADP+) / methenyltetrahydrofolate cyclohydrolase: Emin_0264.
* 5,10-Methenyltetrahydrofolate <=> 5,10-Methylenetetrahydrofolate. 5,10-Methylenetetrahydrofolate + NADP+ <=> 5,10-Methenyltetrahydrofolate + NADPH (R01220, EC 1.5.1.5). Catalysed by methylenetetrahydrofolate dehydrogenase (NADP+) / methenyltetrahydrofolate cyclohydrolase: Emin_0264.
* L-Aspartate <=> 4-Phospho-L-aspartate. ATP + L-Aspartate <=> ADP + 4-Phospho-L-aspartate (R00480, EC 2.7.2.4). Catalysed by aspartate kinase: Emin_0034.
* 4-Phospho-L-aspartate <=> L-Aspartate 4-semialdehyde. L-Aspartate 4-semialdehyde + Orthophosphate + NADP+ <=> 4-Phospho-L-aspartate + NADPH + H+ (R02291, EC 1.2.1.11). Catalysed by aspartate-semialdehyde dehydrogenase: Emin_0035.
* D-Fructose 6-phosphate <=> D-Fructose 1,6-bisphosphate. ATP + D-Fructose 6-phosphate <=> ADP + D-Fructose 1,6-bisphosphate (R00756, EC 2.7.1.11). Catalysed by ATP-dependent phosphofructokinase / diphosphate-dependent phosphofructokinase: Emin_0410.
* Oxaloacetate <=> Phosphoenolpyruvate. ATP + Oxaloacetate <=> ADP + Phosphoenolpyruvate + CO2 (R00341, EC 4.1.1.49). Catalysed by phosphoenolpyruvate carboxykinase (ATP): Emin_0748.
* Glycolate <=> Glyoxylate. Glycolate + Oxygen <=> Glyoxylate + Hydrogen peroxide (R00475, EC 1.1.3.15). Catalysed by glycolate dehydrogenase FAD-linked subunit: Emin_0049.
* Glycolate <=> Glyoxylate. Glycolate + Acceptor <=> Glyoxylate + Reduced acceptor (R00476, EC 1.1.99.14). Catalysed by glycolate dehydrogenase FAD-linked subunit: Emin_0049.
* Pyruvate <=> Phosphoenolpyruvate. ATP + Pyruvate <=> ADP + Phosphoenolpyruvate (R00200, EC 2.7.1.40). Catalysed by pyruvate kinase: Emin_0558.
* Pyruvate <=> Acetyl-CoA. Pyruvate + CoA + NAD+ <=> Acetyl-CoA + CO2 + NADH + H+ (R00209, EC 1.2.1.104). Catalysed by dihydrolipoyl dehydrogenase: Emin_1363.
* L-Glutamate <=> L-Glutamine. 2 L-Glutamate + NADP+ <=> L-Glutamine + 2-Oxoglutarate + NADPH + H+ (R00114, EC 1.4.1.13). Catalysed by glutamate synthase (NADPH) small chain: Emin_0167.
* 2-Oxoglutarate <=> Succinyl-CoA. 2-Oxoglutarate + CoA + NAD+ <=> Succinyl-CoA + CO2 + NADH + H+ (R08549, EC 1.2.1.105). Catalysed by dihydrolipoyl dehydrogenase: Emin_1363.
* Isocitrate <=> 2-Oxoglutarate. Isocitrate + NAD+ <=> 2-Oxoglutarate + CO2 + NADH + H+ (R00709, EC 1.1.1.41). Catalysed by isocitrate dehydrogenase (NAD+): Emin_0404.
* Glycerone phosphate <=> Methylglyoxal. Glycerone phosphate <=> Methylglyoxal + Orthophosphate (R01016, EC 4.2.3.3). Catalysed by methylglyoxal synthase: Emin_0703.
* D-Fructose 6-phosphate <=> D-Fructose 1,6-bisphosphate. Diphosphate + D-Fructose 6-phosphate <=> Orthophosphate + D-Fructose 1,6-bisphosphate (R00764, EC 2.7.1.90). Catalysed by diphosphate-dependent phosphofructokinase: Emin_1007; ATP-dependent phosphofructokinase / diphosphate-dependent phosphofructokinase: Emin_0410.
* D-Ribose 5-phosphate <=> 5-Phospho-alpha-D-ribose 1-diphosphate. ATP + D-Ribose 5-phosphate <=> AMP + 5-Phospho-alpha-D-ribose 1-diphosphate (R01049, EC 2.7.6.1). Catalysed by ribose-phosphate pyrophosphokinase: Emin_1292.
* L-Serine <=> O-Acetyl-L-serine. L-Serine + Acetyl-CoA <=> O-Acetyl-L-serine + CoA (R00586, EC 2.3.1.30). Catalysed by serine O-acetyltransferase: Emin_0438.
* Hydrogen sulfide + O-Acetyl-L-serine <=> Acetate + L-Cysteine. O-Acetyl-L-serine + Hydrogen sulfide <=> L-Cysteine + Acetate (R00897, EC 2.5.1.47). Catalysed by cysteine synthase: Emin_0024.
* L-Serine <=> 5,10-Methylenetetrahydromethanopterin. L-Serine + 5,6,7,8-Tetrahydromethanopterin <=> 5,10-Methylenetetrahydromethanopterin + Glycine + H2O (R09099, EC 2.1.2.1). Catalysed by glycine hydroxymethyltransferase: Emin_1463.
* 2-Phospho-D-glycerate <=> 3-Phospho-D-glycerate (R01518, EC 5.4.2.11, 5.4.2.12). Catalysed by 2,3-bisphosphoglycerate-dependent phosphoglycerate mutase: Emin_0287; 2,3-bisphosphoglycerate-independent phosphoglycerate mutase: Emin_1340.
* alpha-D-Glucose 6-phosphate <=> beta-D-Fructose 6-phosphate (R02740, EC 5.3.1.9). Catalysed by glucose-6-phosphate isomerase: Emin_1116.
* L-Aspartate 4-semialdehyde <=> (2S,4S)-4-Hydroxy-2,3,4,5-tetrahydrodipicolinate. L-Aspartate 4-semialdehyde + Pyruvate <=> (2S,4S)-4-Hydroxy-2,3,4,5-tetrahydrodipicolinate + H2O (R10147, EC 4.3.3.7). Catalysed by 4-hydroxy-tetrahydrodipicolinate synthase: Emin_0033.
* Ammonia <=> L-Glutamine. ATP + L-Glutamate + Ammonia <=> ADP + Orthophosphate + L-Glutamine (R00253, EC 6.3.1.2). Catalysed by glutamine synthetase: Emin_0770.
* 3'-Phosphoadenylyl sulfate <=> Adenylyl sulfate. 3'-Phosphoadenylyl sulfate + H2O <=> Adenylyl sulfate + Orthophosphate (R00508, EC 3.1.3.7). Catalysed by bifunctional oligoribonuclease and PAP phosphatase NrnA: Emin_0675.
* Ethanol <=> Acetaldehyde. Ethanol + NAD+ <=> Acetaldehyde + NADH + H+ (R00754, EC 1.1.1.1). Catalysed by acetaldehyde dehydrogenase / alcohol dehydrogenase: Emin_0755, Emin_0772.
* D-Fructose 1-phosphate <=> Glycerone phosphate. D-Fructose 1-phosphate <=> Glycerone phosphate + D-Glyceraldehyde (R02568, EC 4.1.2.13). Catalysed by fructose-bisphosphate aldolase, class II: Emin_0353.
* beta-D-Glucose <=> beta-D-Glucose 6-phosphate. ATP + beta-D-Glucose <=> ADP + beta-D-Glucose 6-phosphate (R01600, EC 2.7.1.2). Catalysed by glucokinase: Emin_0160.
* alpha-D-Glucose <=> alpha-D-Glucose 6-phosphate. ATP + alpha-D-Glucose <=> ADP + alpha-D-Glucose 6-phosphate (R01786, EC 2.7.1.2). Catalysed by glucokinase: Emin_0160.
* D-Glucose 1-phosphate <=> alpha-D-Glucose 6-phosphate (R00959, EC 5.4.2.2). Catalysed by phosphoglucomutase: Emin_1269.
* Butanal <=> Butanoyl-CoA. Butanal + CoA + NAD+ <=> Butanoyl-CoA + NADH + H+ (R01172, EC 1.2.1.10). Catalysed by acetaldehyde dehydrogenase / alcohol dehydrogenase: Emin_0755, Emin_0772.
* L-Homoserine <=> O-Phospho-L-homoserine. ATP + L-Homoserine <=> ADP + O-Phospho-L-homoserine (R01771, EC 2.7.1.39). Catalysed by homoserine kinase type II: Emin_0858.
* O-Phospho-L-homoserine <=> L-Threonine. O-Phospho-L-homoserine + H2O <=> L-Threonine + Orthophosphate (R01466, EC 4.2.3.1). Catalysed by threonine synthase: Emin_0859, Emin_1229.
* L-Homoserine <=> L-Aspartate 4-semialdehyde. L-Homoserine + NAD+ <=> L-Aspartate 4-semialdehyde + NADH + H+ (R01773, EC 1.1.1.3). Catalysed by homoserine dehydrogenase: Emin_0284, Emin_0860.
* L-Homoserine <=> L-Aspartate 4-semialdehyde. L-Homoserine + NADP+ <=> L-Aspartate 4-semialdehyde + NADPH + H+ (R01775, EC 1.1.1.3). Catalysed by homoserine dehydrogenase: Emin_0284, Emin_0860.
* L-Homoserine <=> O-Succinyl-L-homoserine. Succinyl-CoA + L-Homoserine <=> CoA + O-Succinyl-L-homoserine (R01777, EC 2.3.1.46). Catalysed by homoserine O-succinyltransferase/O-acetyltransferase: Emin_0285.
* N-Succinyl-LL-2,6-diaminoheptanedioate <=> LL-2,6-Diaminoheptanedioate. N-Succinyl-LL-2,6-diaminoheptanedioate + H2O <=> Succinate + LL-2,6-Diaminoheptanedioate (R02734, EC 3.5.1.18). Catalysed by succinyl-diaminopimelate desuccinylase: Emin_0234.
* LL-2,6-Diaminoheptanedioate <=> meso-2,6-Diaminoheptanedioate (R02735, EC 5.1.1.7). Catalysed by diaminopimelate epimerase: Emin_1015.
* meso-2,6-Diaminoheptanedioate <=> L-Lysine. meso-2,6-Diaminoheptanedioate <=> L-Lysine + CO2 (R00451, EC 4.1.1.20). Catalysed by diaminopimelate decarboxylase: Emin_0693.
* 2-Carboxy-2,5-dihydro-5-oxofuran-2-acetate <=> 2-Oxo-2,3-dihydrofuran-5-acetate. 2-Carboxy-2,5-dihydro-5-oxofuran-2-acetate <=> 2-Oxo-2,3-dihydrofuran-5-acetate + CO2 (R03470, EC 4.1.1.44). Catalysed by 4-carboxymuconolactone decarboxylase: Emin_0875.
* D-Allose 6-phosphate <=> D-Allulose 6-phosphate (R09030, EC 5.3.1.6). Catalysed by ribose 5-phosphate isomerase B: Emin_1117.
* O-Phospho-L-serine <=> 3-Phosphonooxypyruvate. O-Phospho-L-serine + 2-Oxoglutarate <=> 3-Phosphonooxypyruvate + L-Glutamate (R04173, EC 2.6.1.52). Catalysed by phosphoserine aminotransferase: Emin_0711.
* 2,3,4,5-Tetrahydrodipicolinate <=> (2S,4S)-4-Hydroxy-2,3,4,5-tetrahydrodipicolinate. 2,3,4,5-Tetrahydrodipicolinate + NAD+ + H2O <=> (2S,4S)-4-Hydroxy-2,3,4,5-tetrahydrodipicolinate + NADH + H+ (R04198, EC 1.17.1.8). Catalysed by 4-hydroxy-tetrahydrodipicolinate reductase: Emin_0036.
* 2,3,4,5-Tetrahydrodipicolinate <=> (2S,4S)-4-Hydroxy-2,3,4,5-tetrahydrodipicolinate. 2,3,4,5-Tetrahydrodipicolinate + NADP+ + H2O <=> (2S,4S)-4-Hydroxy-2,3,4,5-tetrahydrodipicolinate + NADPH + H+ (R04199, EC 1.17.1.8). Catalysed by 4-hydroxy-tetrahydrodipicolinate reductase: Emin_0036.
* trans-3-Chloro-2-propene-1-ol <=> trans-3-Chloroallyl aldehyde. trans-3-Chloro-2-propene-1-ol + NAD+ <=> trans-3-Chloroallyl aldehyde + NADH + H+ (R05233, EC 1.1.1.1). Catalysed by acetaldehyde dehydrogenase / alcohol dehydrogenase: Emin_0755, Emin_0772.
* cis-3-Chloro-2-propene-1-ol <=> cis-3-Chloroallyl aldehyde. cis-3-Chloro-2-propene-1-ol + NAD+ <=> cis-3-Chloroallyl aldehyde + NADH + H+ (R05234, EC 1.1.1.1). Catalysed by acetaldehyde dehydrogenase / alcohol dehydrogenase: Emin_0755, Emin_0772.
* 1-Hydroxymethylnaphthalene <=> 1-Naphthaldehyde. 1-Hydroxymethylnaphthalene + NAD+ <=> 1-Naphthaldehyde + NADH + H+ (R06917, EC 1.1.1.1). Catalysed by acetaldehyde dehydrogenase / alcohol dehydrogenase: Emin_0755, Emin_0772.
* (2-Naphthyl)methanol <=> 2-Naphthaldehyde. (2-Naphthyl)methanol + NAD+ <=> 2-Naphthaldehyde + NADH + H+ (R06927, EC 1.1.1.1). Catalysed by acetaldehyde dehydrogenase / alcohol dehydrogenase: Emin_0755, Emin_0772.

Related pathways:
* Glycolysis / Gluconeogenesis; Citrate cycle (TCA cycle); Pentose phosphate pathway; Fructose and mannose metabolism; Purine metabolism; Glycine, serine and threonine metabolism; Lysine biosynthesis; Tyrosine metabolism; Phenylalanine metabolism; Pyruvate metabolism; Chloroalkane and chloroalkene degradation; Naphthalene degradation; Glyoxylate and dicarboxylate metabolism; Methane metabolism; Carbon fixation by Calvin cycle; Other carbon fixation pathways; Vitamin B6 metabolism; Nicotinate and nicotinamide metabolism; Nitrogen metabolism; Sulfur metabolism
